A KEGG organism pathway
Organism: Chlamydia trachomatis D/UW-3/CX (Prokaryotes > Bacteria > Chlamydiota > Chlamydia)
Projected from a reference pathway through KEGG orthologs, so not all of it need apply to this organism.

## Interactions and regulation (reference wiring, genes placed by orthology)
  Key: -> activation, -| inhibition, => induced expression, =| repressed expression, --- binding, -+- dissociation, ..> indirect effect, -/- lost interaction, ... state change.
  lpxA -> KDO2-lipid A

## Genes
  lpxA (CT_531): acyl-[acyl-carrier-protein]--UDP-N-acetylglucosamine O-acyltransferase [K00677; EC 2.3.1.129]
  amiA (CT_268): N-acetylmuramoyl alanine amidase [K01448; EC 3.5.1.28]
  htrA (CT_823): serine protease [K04771; EC 3.4.21.107]

This pathway is Cationic antimicrobial peptide (CAMP) resistance - Chlamydia trachomatis D/UW-3/CX.
KEGG pathway ctr01503
Class: Human Diseases > Drug resistance: antimicrobial

Cationic antimicrobial peptides (CAMPs) play an important role in host defense against microbial infection and are key components of the innate immune response. These are found among all classes of life ranging from prokaryotes to humans. In addition to the natural peptides, thousands of synthetic variants have been produced. CAMPs weaken the integrity of the bacterial inner and outer membranes and subsequently kill bacterial cells. On the other hand, bacteria have developed a number of mechanisms against CAMPs. These resistance mechanisms include decreased affinity to CAMPs by substitution of anionic cell surface constituents with cationic molecules; biosynthesis and crosslinking of cell envelope components; external trapping mechanisms that bind or neutralize the CAMPs by direct secretion of proteins, or the release of CAMPs binding molecules from the host cell surface; membrane efflux pumps; and production of peptidases.

## Related pathways
  Amino sugar and nucleotide sugar metabolism; Lipopolysaccharide biosynthesis; Two-component system
